AGORA2 Escherichia coli M863: N-glycan degradation
Organism: Escherichia coli M863
8 reactions and 8 genes.

1. CMP-N-acetylneuraminate:alpha-N-acetylneuraminyl-2,3-beta-D-galactoside alpha-2,8-N-acetylneuraminyltransferase (ANANBGANANT)
   CMP-N-acetyl-beta-neuraminate(2-) + alpha-N-acetylneuraminosyl-(2->3)-beta-D-galactosyl-(1->4)-beta-D-glucosylceramide(1-) <-> CMP + GD3 + H+  (cytosol)
   Genes: ERJG_RS07010 or WP_000347242.1

2. CMP-N-acetylneuraminate:alpha-N-acetylneuraminyl-2,3-beta-D-galactoside alpha-2,8-N-acetylneuraminyltransferase (ANANGAANT)
   alpha-N-Acetylneuraminyl-2,3-beta-D-galactosyl-R + CMP-N-acetyl-beta-neuraminate(2-) <-> alpha-N-Acetylneuraminyl-2,8-alpha-N-acetylneuraminyl-2,3-beta-D- galactosyl-R + CMP + H+  (cytosol)
   Genes: WP_000347242.1 or ERJG_RS07010

3. Acylneuraminyl hydrolase (ANH)
   N-acetylneuraminate + GT1b <-> GQ1 + H2O  (cytosol)
   Genes: WP_000871493.1

4. Acylneuraminyl hydrolase (ANMNLH)
   N-acetylneuraminate + D-galactosyl-N-acylsphingosine + H+ <-> N-Acetylneuraminyl-Galactosylceramide + H2O  (cytosol)
   Genes: WP_000871493.1

5. beta-L-galactose-1-phosphate phosphohydrolase (BGALPPH)
   D-galactopyranose 1-phosphate + H2O <-> L-Galactose + phosphate  (cytosol)
   Genes: WP_001309561.1

6. Dolichyl-beta-D-mannosyl-phosphate dolichylphosphohydrolase (DCLMPDOH)
   Dolichyl phosphate D-mannose, human liver homolog + 10 H2O <-> dolichyl phosphate(2-) + 10 H+ + 10 D-Mannose  (cytosol)
   Genes: WP_001353592.1

7. D-Galactosyl-N-acetyl-D-galactosaminyl-(N-acetylneuraminyl)-D- galactosyl-D-glucosylceramide galactohydrolase (GAGDGGCGH)
   ganglioside GM1 + H2O <-> N-Acetyl-D-galactosaminyl-1,4-beta-N-acetylneuraminyl-2,3-alpha-D- galactosyl-1,4-beta-D-glucosylceramide + D-Galactose  (cytosol)
   Genes: ERJG_RS07400

8. UDP-alpha-D-galactose:D-galactosyl-(1->4)-beta-D-glucosyl-R 3-beta-galactosyltransferase (GALGGT)
   D-Galactosyl-1,4-beta-D-glucosyl-R + UDP-D-galactose(2-) <-> D-Galactosyl-1,3-beta-D-galactosyl-1,4-beta-D-glucosyl-R + H+ + UDP  (cytosol)
   Genes: ERJG_RS06035 or WP_000139668.1